230 (emmaatlls/git_repository_emma): Aromatic Compounds Degradation, B Ketoadipate pathway
Organism: an organism or community that the file does not name
5 reactions and 2 genes.
The model file names no subsystems; reactions are grouped by the subsystem or pathway that their identifiers have in BiGG, VMH, KEGG or MetaCyc, so a group may be only a fragment of its pathway.

- Catechol + O2 → Cis,cis-Muconate + 2 H+ in the cytosol. Catechol 1,2-dioxygenase; (EC 1.13.11.1), encoded by OLAFBI_03744.
- Cis,cis-Muconate + H+ ⇌ Mucolactone in the cytosol. Muconate cycloisomerase (EC 5.5.1.1), no gene assigned.
- Mucolactone ⇌ 5-Oxo-4,5-dihydrofuran-2-acetate in the cytosol. Mucolactone isomerase (EC 5.3.3.4), no gene assigned.
- 5-Oxo-4,5-dihydrofuran-2-acetate + H2O → 3-Oxoadipate + H+ in the cytosol. 3-oxoadipate enol-lactone hydrolase (EC 3.1.1.24), encoded by OLAFBI_03156.
- 3-Oxoadipate + Succinyl-CoA → 3-Oxoadipyl-CoA + Succinate in the cytosol. 3-oxoadipate CoA-transferase (EC 2.8.3.6), no gene assigned.